Metabolic pathways - Pseudomonas siliginis (part 3 of 7)
KEGG pathway psii01100
Organism: Pseudomonas siliginis (Prokaryotes > Bacteria > other Gammaproteobacteria > Pseudomonas)
Projected from a reference pathway through KEGG orthologs, so not all of it need apply to this organism.
Only part of this genome's gene assignments is listed here.

## Adenine ribonucleotide degradation, AMP => Urate (module M00958, complete in this genome)
(7) Xanthine <=> Urate. Xanthine + NAD+ + H2O <=> Urate + NADH + H+ (R02103, EC 1.17.1.4). Catalysed by xanthine dehydrogenase small subunit: xdhA; xanthine dehydrogenase large subunit: xdhB; xanthine dehydrogenase YagT iron-sulfur-binding subunit: paoA.

## Guanine ribonucleotide biosynthesis, IMP => GDP,GTP (module M00050, complete in this genome)
(1) IMP <=> Xanthosine 5'-phosphate. IMP + NAD+ + H2O <=> Xanthosine 5'-phosphate + NADH + H+ (R01130, EC 1.1.1.205). Catalysed by IMP dehydrogenase: guaB (NF676_21895).
(2) Xanthosine 5'-phosphate <=> GMP. ATP + Xanthosine 5'-phosphate + Ammonia <=> AMP + Diphosphate + GMP (R01230, EC 6.3.5.2). Catalysed by GMP synthase (glutamine-hydrolysing): guaA (NF676_21890). Alternatively: ATP + Xanthosine 5'-phosphate + L-Glutamine + H2O <=> AMP + Diphosphate + GMP + L-Glutamate (R01231, EC 6.3.5.2). Catalysed by GMP synthase (glutamine-hydrolysing): guaA.
(3) GMP <=> GDP. ATP + GMP <=> ADP + GDP (R00332, EC 2.7.4.8). Catalysed by guanylate kinase: gmk (NF676_26735).
(4) GDP <=> GTP. ATP + GDP <=> ADP + GTP (R00330, EC 2.7.4.6). Catalysed by nucleoside-diphosphate kinase: ndk (NF676_21975).

## Tyrosine degradation, tyrosine => homogentisate (module M00044, complete in this genome)
(1) L-Tyrosine <=> 3-(4-Hydroxyphenyl)pyruvate. L-Tyrosine + 2-Oxoglutarate <=> 3-(4-Hydroxyphenyl)pyruvate + L-Glutamate (R00734, EC 2.6.1.1, 2.6.1.57, 2.6.1.9). Catalysed by aspartate aminotransferase: NF676_07865; histidinol-phosphate aminotransferase: hisC; aromatic-amino-acid transaminase: NF676_10060.
(2) 3-(4-Hydroxyphenyl)pyruvate <=> Homogentisate. 3-(4-Hydroxyphenyl)pyruvate + Oxygen <=> Homogentisate + CO2 (R02521, EC 1.13.11.27). Catalysed by 4-hydroxyphenylpyruvate dioxygenase: hppD (NF676_14890).
(3) Homogentisate <=> 4-Maleylacetoacetate. Homogentisate + Oxygen <=> 4-Maleylacetoacetate (R02519, EC 1.13.11.5). Catalysed by homogentisate 1,2-dioxygenase: hmgA (NF676_05115).
(4) 4-Maleylacetoacetate <=> 4-Fumarylacetoacetate (R03181, EC 5.2.1.2). Catalysed by maleylacetoacetate isomerase: maiA (NF676_05125).
(5) 4-Fumarylacetoacetate <=> Acetoacetate + Fumarate. Acetoacetate + Fumarate <=> 4-Fumarylacetoacetate + H2O (R01364, EC 3.7.1.2). Catalysed by fumarylacetoacetase: fahA (NF676_05120).

## Gluconeogenesis, oxaloacetate => fructose-6P (module M00003, complete in this genome)
(1) Oxaloacetate <=> Phosphoenolpyruvate. Reaction R00431 or R00726 or R00341.
(2) Phosphoenolpyruvate <=> 2-Phospho-D-glycerate. 2-Phospho-D-glycerate <=> Phosphoenolpyruvate + H2O (R00658, EC 4.2.1.11). Catalysed by enolase 1/2/3: eno (NF676_06105).
(3) 2-Phospho-D-glycerate <=> 3-Phospho-D-glycerate (R01518, EC 5.4.2.12). Catalysed by 2,3-bisphosphoglycerate-independent phosphoglycerate mutase: gpmI (NF676_02355).
(4) 3-Phospho-D-glycerate <=> 3-Phospho-D-glyceroyl phosphate. Reaction R01512.
(5) 3-Phospho-D-glyceroyl phosphate <=> D-Glyceraldehyde 3-phosphate. Reaction R01061 or R01063.
(6) D-Glyceraldehyde 3-phosphate <=> Glycerone phosphate (R01015, EC 5.3.1.1). Catalysed by triosephosphate isomerase (TIM): tpiA (NF676_04470).
(7) Glycerone phosphate + D-Glyceraldehyde 3-phosphate <=> D-Fructose 1,6-bisphosphate. D-Fructose 1,6-bisphosphate <=> Glycerone phosphate + D-Glyceraldehyde 3-phosphate (R01068, EC 4.1.2.13). Catalysed by fructose-bisphosphate aldolase, class II: fba (NF676_25200).
(8) D-Fructose 1,6-bisphosphate <=> D-Fructose 6-phosphate. D-Fructose 1,6-bisphosphate + H2O <=> D-Fructose 6-phosphate + Orthophosphate (R00762, EC 3.1.3.11). Catalysed by fructose-1,6-bisphosphatase I: NF676_02455.

## Pentose phosphate pathway, oxidative phase, glucose-6P => ribulose-5P (module M00006, complete in this genome)
(1) beta-D-Glucose 6-phosphate <=> D-Glucono-1,5-lactone 6-phosphate. beta-D-Glucose 6-phosphate + NADP+ <=> D-Glucono-1,5-lactone 6-phosphate + NADPH + H+ (R02736, EC 1.1.1.363, 1.1.1.49). Catalysed by glucose-6-phosphate 1-dehydrogenase: zwf (NF676_13700), zwf (NF676_20705). Alternatively: beta-D-Glucose 6-phosphate + NAD+ <=> D-Glucono-1,5-lactone 6-phosphate + NADH + H+ (R10907, EC 1.1.1.363). Catalysed by glucose-6-phosphate 1-dehydrogenase: zwf.
(2) D-Glucono-1,5-lactone 6-phosphate <=> 6-Phospho-D-gluconate. D-Glucono-1,5-lactone 6-phosphate + H2O <=> 6-Phospho-D-gluconate (R02035, EC 3.1.1.31). Catalysed by 6-phosphogluconolactonase: pgl (NF676_20700); 6-phosphogluconolactonase: NF676_14170.
(3) 6-Phospho-D-gluconate <=> D-Ribulose 5-phosphate. 6-Phospho-D-gluconate + NADP+ <=> D-Ribulose 5-phosphate + CO2 + NADPH + H+ (R01528, EC 1.1.1.44). Catalysed by 6-phosphogluconate dehydrogenase: gnd (NF676_13695). Alternatively: 6-Phospho-D-gluconate + NAD+ <=> D-Ribulose 5-phosphate + CO2 + NADH + H+ (R10221, EC 1.1.1.343). Catalysed by 6-phosphogluconate dehydrogenase: gnd.

## NAD biosynthesis, aspartate => quinolinate => NAD (module M00115, complete in this genome)
(1) L-Aspartate <=> Iminoaspartate. L-Aspartate + Oxygen <=> Iminoaspartate + Hydrogen peroxide (R00481, EC 1.4.3.16). Catalysed by L-aspartate oxidase: nadB (NF676_07205).
(2) Iminoaspartate <=> Quinolinate. Quinolinate + 2 H2O + Orthophosphate <=> Iminoaspartate + Glycerone phosphate (R04292, EC 2.5.1.72). Catalysed by quinolinate synthase: nadA (NF676_20875).
(3) Quinolinate <=> Nicotinate D-ribonucleotide. Nicotinate D-ribonucleotide + Diphosphate + CO2 <=> Quinolinate + 5-Phospho-alpha-D-ribose 1-diphosphate (R03348, EC 2.4.2.19). Catalysed by nicotinate-nucleotide pyrophosphorylase (carboxylating): nadC (NF676_04535).
(4) Nicotinate D-ribonucleotide <=> Deamino-NAD+. ATP + Nicotinate D-ribonucleotide <=> Diphosphate + Deamino-NAD+ (R03005, EC 2.7.7.18). Catalysed by nicotinate-nucleotide adenylyltransferase: nadD (NF676_23750).
(5) Deamino-NAD+ <=> NAD+. ATP + Deamino-NAD+ + Ammonia <=> AMP + Diphosphate + NAD+ (R00189, EC 6.3.1.5). Catalysed by NAD+ synthase: nadE (NF676_03440).

## Pyrimidine degradation, uracil => beta-alanine, thymine => 3-aminoisobutanoate (module M00046, complete in this genome)
(1) Uracil <=> 5,6-Dihydrouracil. 5,6-Dihydrouracil + NAD+ <=> Uracil + NADH + H+ (R00977, EC 1.3.1.1). Catalysed by dihydropyrimidine dehydrogenase (NAD+) subunit PreA: preA (NF676_16090).
(2) 5,6-Dihydrouracil <=> 3-Ureidopropionate. 5,6-Dihydrouracil + H2O <=> 3-Ureidopropionate (R02269, EC 3.5.2.2). Catalysed by dihydropyrimidinase: hydA (NF676_16080).
(3) 3-Ureidopropionate <=> beta-Alanine. Reaction R00905.
(4) New starting compound: Thymine <=> (R)-5,6-Dihydrothymine. (R)-5,6-Dihydrothymine + NAD+ <=> Thymine + NADH + H+ (R11026, EC 1.3.1.1). Catalysed by dihydropyrimidine dehydrogenase (NAD+) subunit PreA: preA.
(5) (R)-5,6-Dihydrothymine <=> (R)-3-Ureidoisobutyrate. (R)-5,6-Dihydrothymine + H2O <=> (R)-3-Ureidoisobutyrate (R03055, EC 3.5.2.2). Catalysed by dihydropyrimidinase: hydA.
(6) (R)-3-Ureidoisobutyrate <=> (R)-3-Amino-2-methylpropanoate. Reaction R04666.

## Histidine degradation, histidine => N-formiminoglutamate => glutamate (module M00045, complete in this genome)
(1) L-Histidine <=> Urocanate. Reaction R01168.
(2) Urocanate <=> 4-Imidazolone-5-propanoate. 4-Imidazolone-5-propanoate <=> Urocanate + H2O (R02914, EC 4.2.1.49). Catalysed by urocanate hydratase: hutU (NF676_02495).
(3) 4-Imidazolone-5-propanoate <=> N-Formimino-L-glutamate. 4-Imidazolone-5-propanoate + H2O <=> N-Formimino-L-glutamate (R02288, EC 3.5.2.7). Catalysed by imidazolonepropionase: hutI (NF676_02530).
(4) N-Formimino-L-glutamate <=> N-Formyl-L-glutamate. N-Formimino-L-glutamate + H2O <=> N-Formyl-L-glutamate + Ammonia (R02286, EC 3.5.3.13). Catalysed by formimidoylglutamate deiminase: NF676_02480.
(5) N-Formyl-L-glutamate <=> L-Glutamate. N-Formyl-L-glutamate + H2O <=> Formate + L-Glutamate (R00525, EC 3.5.1.68). Catalysed by N-formylglutamate deformylase: hutG (NF676_02535).

## Citrate cycle, second carbon oxidation, 2-oxoglutarate => oxaloacetate (module M00011, complete in this genome)
(1) 2-Oxoglutarate + Enzyme N6-(lipoyl)lysine => [Dihydrolipoyllysine-residue succinyltransferase] S-succinyldihydrolipoyllysine. 2-Oxoglutarate + Thiamin diphosphate <=> 3-Carboxy-1-hydroxypropyl-ThPP + CO2 (R00621, EC 1.2.4.2). Catalysed by 2-oxoglutarate dehydrogenase E1 component: NF676_08430. Then: 3-Carboxy-1-hydroxypropyl-ThPP + Enzyme N6-(lipoyl)lysine <=> [Dihydrolipoyllysine-residue succinyltransferase] S-succinyldihydrolipoyllysine + Thiamin diphosphate (R03316, EC 1.2.4.2). Catalysed by 2-oxoglutarate dehydrogenase E1 component: NF676_08430. Alternatively: 2-Oxoglutarate + Enzyme N6-(lipoyl)lysine <=> [Dihydrolipoyllysine-residue succinyltransferase] S-succinyldihydrolipoyllysine + CO2 (R01700, EC 1.2.4.2). Catalysed by 2-oxoglutarate dehydrogenase E1 component: NF676_08430.
(2) [Dihydrolipoyllysine-residue succinyltransferase] S-succinyldihydrolipoyllysine => Succinyl-CoA + Enzyme N6-(dihydrolipoyl)lysine. Succinyl-CoA + Enzyme N6-(dihydrolipoyl)lysine <=> CoA + [Dihydrolipoyllysine-residue succinyltransferase] S-succinyldihydrolipoyllysine (R02570, EC 2.3.1.61). Catalysed by 2-oxoglutarate dehydrogenase E2 component (dihydrolipoamide succinyltransferase): odhB (NF676_08435).
(3) Enzyme N6-(dihydrolipoyl)lysine <=> Enzyme N6-(lipoyl)lysine. Enzyme N6-(dihydrolipoyl)lysine + NAD+ <=> Enzyme N6-(lipoyl)lysine + NADH + H+ (R07618, EC 1.8.1.4). Catalysed by dihydrolipoyl dehydrogenase: lpdA (NF676_08440), lpdA (NF676_16450), lpdA (NF676_27345).
(4) Succinyl-CoA <=> Succinate. ATP + Succinate + CoA <=> ADP + Orthophosphate + Succinyl-CoA (R00405, EC 6.2.1.5). Catalysed by succinyl-CoA synthetase alpha subunit: sucD (NF676_08450); succinyl-CoA synthetase beta subunit: sucC (NF676_08445).
(5) Succinate <=> Fumarate. Reaction R02164 (sdhA, sdhC, sdhD), as in step 6 of module M00982.
(6) Fumarate <=> (S)-Malate. Reaction R01082.
(7) (S)-Malate <=> Oxaloacetate. Reaction R00361 (mqo), as in step 8 of module M00982.

## Coenzyme A biosynthesis, pantothenate => CoA (module M00120, complete in this genome)
(1) Pantothenate <=> D-4'-Phosphopantothenate. Reaction R03018.
(2) D-4'-Phosphopantothenate <=> (R)-4'-Phosphopantothenoyl-L-cysteine. CTP + D-4'-Phosphopantothenate + L-Cysteine <=> CMP + Diphosphate + (R)-4'-Phosphopantothenoyl-L-cysteine (R04231, EC 6.3.2.5). Catalysed by phosphopantothenoylcysteine decarboxylase / phosphopantothenate---cysteine ligase: coaBC (NF676_26670).
(3) (R)-4'-Phosphopantothenoyl-L-cysteine <=> Pantetheine 4'-phosphate. (R)-4'-Phosphopantothenoyl-L-cysteine <=> Pantetheine 4'-phosphate + CO2 (R03269, EC 4.1.1.36). Catalysed by phosphopantothenoylcysteine decarboxylase / phosphopantothenate---cysteine ligase: coaBC.
(4) Pantetheine 4'-phosphate <=> Dephospho-CoA. ATP + Pantetheine 4'-phosphate <=> Diphosphate + Dephospho-CoA (R03035, EC 2.7.7.3). Catalysed by pantetheine-phosphate adenylyltransferase: coaD (NF676_25630).
(5) Dephospho-CoA <=> CoA. ATP + Dephospho-CoA <=> ADP + CoA (R00130, EC 2.7.1.24). Catalysed by dephospho-CoA kinase: coaE (NF676_23045).

## Biotin biosynthesis, pimeloyl-ACP/CoA => biotin (module M00123, complete in this genome)
(1) Pimeloyl-[acyl-carrier protein] <=> 8-Amino-7-oxononanoate. Pimeloyl-[acyl-carrier protein] + L-Alanine <=> 8-Amino-7-oxononanoate + Acyl-carrier protein + CO2 (R10124, EC 2.3.1.47). Catalysed by 8-amino-7-oxononanoate synthase: bioF (NF676_24810).
(2) New starting compound: Pimeloyl-CoA <=> 8-Amino-7-oxononanoate. Pimeloyl-CoA + L-Alanine <=> 8-Amino-7-oxononanoate + CoA + CO2 (R03210, EC 2.3.1.47). Catalysed by 8-amino-7-oxononanoate synthase: bioF.
(3) 8-Amino-7-oxononanoate <=> 7,8-Diaminononanoate. Reaction R03231.
(4) 7,8-Diaminononanoate <=> Dethiobiotin. ATP + 7,8-Diaminononanoate + CO2 <=> ADP + Orthophosphate + Dethiobiotin (R03182, EC 6.3.3.3). Catalysed by dethiobiotin synthetase: bioD (NF676_24795).
(5) Dethiobiotin <=> Biotin. Dethiobiotin + Sulfur donor + 2 S-Adenosyl-L-methionine + 2 e- + 2 H+ <=> Biotin + 2 L-Methionine + 2 5'-Deoxyadenosine (R01078, EC 2.8.1.6). Catalysed by biotin synthase: bioB (NF676_24815).

## Glycine cleavage system (module M00621, complete in this genome)
(1) Glycine + Lipoylprotein <=> [Protein]-S8-aminomethyldihydrolipoyllysine + CO2 (R03425, EC 1.4.4.2). Catalysed by glycine cleavage system P protein (glycine dehydrogenase): gcvP (NF676_20850), gcvP (NF676_25995).
(2) [Protein]-S8-aminomethyldihydrolipoyllysine + Tetrahydrofolate <=> Dihydrolipoylprotein + 5,10-Methylenetetrahydrofolate + Ammonia (R04125, EC 2.1.2.10). Catalysed by glycine cleavage system T protein (aminomethyltransferase): gcvT (NF676_20860), gcvT (NF676_26005).
(3) Dihydrolipoylprotein <=> Lipoylprotein. Dihydrolipoylprotein + NAD+ <=> Lipoylprotein + NADH + H+ (R03815, EC 1.8.1.4). Catalysed by dihydrolipoyl dehydrogenase: lpdA.
(4) From the substrate of step 2: Glycine + Tetrahydrofolate <=> Ammonia + 5,10-Methylenetetrahydrofolate. Glycine + Tetrahydrofolate + NAD+ <=> 5,10-Methylenetetrahydrofolate + Ammonia + CO2 + NADH + H+ (R01221, EC 1.4.1.27). Catalysed by glycine cleavage system P protein (glycine dehydrogenase): gcvP; dihydrolipoyl dehydrogenase: lpdA; glycine cleavage system T protein (aminomethyltransferase): gcvT; glycine cleavage system H protein: gcvH (NF676_20845), gcvH (NF676_26000).

## Leucine biosynthesis, 2-oxoisovalerate => 2-oxoisocaproate (module M00432, complete in this genome)
(1) 3-Methyl-2-oxobutanoic acid + Acetyl-CoA <=> alpha-Isopropylmalate. alpha-Isopropylmalate + CoA <=> Acetyl-CoA + 3-Methyl-2-oxobutanoic acid + H2O (R01213, EC 2.3.3.13). Catalysed by 2-isopropylmalate synthase: leuA (NF676_21920).
(2) alpha-Isopropylmalate => (2R,3S)-3-Isopropylmalate. alpha-Isopropylmalate <=> 2-Isopropylmaleate + H2O (R03968, EC 4.2.1.33). Catalysed by 3-isopropylmalate/(R)-2-methylmalate dehydratase large subunit: leuC (NF676_10145); 3-isopropylmalate/(R)-2-methylmalate dehydratase small subunit: leuD (NF676_10150). Then: (2R,3S)-3-Isopropylmalate <=> 2-Isopropylmaleate + H2O (R04001, EC 4.2.1.33). Catalysed by 3-isopropylmalate/(R)-2-methylmalate dehydratase large subunit: leuC; 3-isopropylmalate/(R)-2-methylmalate dehydratase small subunit: leuD.
(3) (2R,3S)-3-Isopropylmalate <=> 4-Methyl-2-oxopentanoate. (2R,3S)-3-Isopropylmalate + NAD+ <=> (2S)-2-Isopropyl-3-oxosuccinate + NADH + H+ (R04426, EC 1.1.1.85). Catalysed by 3-isopropylmalate dehydrogenase: leuB (NF676_10160). Then: 4-Methyl-2-oxopentanoate + CO2 <=> (2S)-2-Isopropyl-3-oxosuccinate (R01652). Non-enzymatic.

## Lipoic acid biosynthesis, plants and bacteria, octanoyl-ACP => dihydrolipoyl-E2/H (module M00881, complete in this genome)
(1) Octanoyl-[acp] <=> [Lipoyl-carrier protein E2]-N6-octanoyl-L-lysine. Octanoyl-[acp] + Lipoyl-carrier protein E2 <=> [Lipoyl-carrier protein E2]-N6-octanoyl-L-lysine + Acyl-carrier protein (R12427, EC 2.3.1.181). Catalysed by lipoyl(octanoyl) transferase: lipB (NF676_23705).
(2) [Lipoyl-carrier protein E2]-N6-octanoyl-L-lysine <=> Enzyme N6-(dihydrolipoyl)lysine. [Lipoyl-carrier protein E2]-N6-octanoyl-L-lysine + [Fe-S] cluster scaffold protein carrying a [4Fe-4S]2+ cluster + 2 S-Adenosyl-L-methionine + 2 Reduced [2Fe-2S] ferredoxin + 8 H+ <=> Enzyme N6-(dihydrolipoyl)lysine + [Fe-S] cluster scaffold protein + 2 Hydrogen sulfide + 4 Fe2+ + 2 L-Methionine + 2 5'-Deoxyadenosine + 2 Oxidized [2Fe-2S] ferredoxin (R12423, EC 2.8.1.8). Catalysed by lipoyl synthase: lipA (NF676_23700).
(3) From the substrate of step 1: Octanoyl-[acp] <=> [Glycine cleavage system H]-N6-octanoyl-L-lysine. Octanoyl-[acp] + Glycine cleavage system H <=> [Glycine cleavage system H]-N6-octanoyl-L-lysine + Acyl-carrier protein (R12428, EC 2.3.1.181). Catalysed by lipoyl(octanoyl) transferase: lipB.
(4) [Glycine cleavage system H]-N6-octanoyl-L-lysine <=> Dihydrolipoylprotein. [Glycine cleavage system H]-N6-octanoyl-L-lysine + [Fe-S] cluster scaffold protein carrying a [4Fe-4S]2+ cluster + 2 S-Adenosyl-L-methionine + 2 Reduced [2Fe-2S] ferredoxin + 8 H+ <=> Dihydrolipoylprotein + [Fe-S] cluster scaffold protein + 2 Hydrogen sulfide + 4 Fe2+ + 2 L-Methionine + 2 5'-Deoxyadenosine + 2 Oxidized [2Fe-2S] ferredoxin (R12424, EC 2.8.1.8). Catalysed by lipoyl synthase: lipA.

## Pyrimidine deoxyribonucleotide biosynthesis, UDP => dTTP (module M00938, complete in this genome)
(1) UDP <=> dUDP. Reaction R02018.
(2) dUDP <=> dUTP. ATP + dUDP <=> ADP + dUTP (R02331, EC 2.7.4.6). Catalysed by nucleoside-diphosphate kinase: ndk.
(3) dUTP <=> dUMP. dUTP + H2O <=> dUMP + Diphosphate (R02100, EC 3.6.1.23). Catalysed by dUTP diphosphatase: dut (NF676_26675).
(4) dUMP <=> dTMP. Reaction R02101 or R06613.
(5) dTMP <=> dTDP. ATP + dTMP <=> ADP + dTDP (R02094, EC 2.7.4.9). Catalysed by dTMP kinase: tmk (NF676_19730).
(6) dTDP <=> dTTP. ATP + dTDP <=> ADP + dTTP (R02093, EC 2.7.4.6). Catalysed by nucleoside-diphosphate kinase: ndk.

## Guanine ribonucleotide degradation, GMP => Urate (module M00959, complete in this genome)
(1) GMP <=> Guanosine. GMP + H2O <=> Guanosine + Orthophosphate (R01227, EC 3.1.3.5, 3.1.3.-). Catalysed by 5'/3'-nucleotidase: surE; GMP/IMP 5'-nucleotidase: yrfG.
(2) Guanosine <=> Guanine. Guanosine + Orthophosphate <=> Guanine + alpha-D-Ribose 1-phosphate (R02147, EC 2.4.2.1). Catalysed by purine-nucleoside/S-methyl-5'-thioadenosine phosphorylase / adenosine deaminase: pgeF.
(3) Guanine <=> Xanthine. Guanine + H2O <=> Xanthine + Ammonia (R01676, EC 3.5.4.3). Catalysed by guanine deaminase: guaD (NF676_09660).
(4) Xanthine <=> Urate. Reaction R02103 (xdhA, xdhB, paoA), as in step 7 of module M00958.

## Serine biosynthesis, glycerate-3P => serine (module M00020, complete in this genome)
(1) 3-Phospho-D-glycerate <=> 3-Phosphonooxypyruvate. 3-Phospho-D-glycerate + NAD+ <=> 3-Phosphonooxypyruvate + NADH + H+ (R01513, EC 1.1.1.95). Catalysed by D-3-phosphoglycerate dehydrogenase / 2-oxoglutarate reductase: serA (NF676_25820).
(2) 3-Phosphonooxypyruvate <=> O-Phospho-L-serine. O-Phospho-L-serine + 2-Oxoglutarate <=> 3-Phosphonooxypyruvate + L-Glutamate (R04173, EC 2.6.1.52). Catalysed by phosphoserine aminotransferase: serC.
(3) O-Phospho-L-serine <=> L-Serine. O-Phospho-L-serine + H2O <=> L-Serine + Orthophosphate (R00582, EC 3.1.3.3). Catalysed by phosphoserine phosphatase: serB (NF676_03190); phosphoserine / homoserine phosphotransferase: thrH (NF676_09480).

## Phenylalanine biosynthesis, chorismate => phenylpyruvate => phenylalanine (module M00024, complete in this genome)
(1) Chorismate <=> Prephenate (R01715, EC 5.4.99.5). Catalysed by chorismate mutase: NF676_12675; chorismate mutase: NF676_16670; chorismate mutase / prephenate dehydratase: pheA (NF676_19355).
(2) Prephenate <=> Phenylpyruvate. Prephenate <=> Phenylpyruvate + H2O + CO2 (R01373, EC 4.2.1.51, 4.2.1.91). Catalysed by cyclohexadienyl dehydratase: NF676_18155; chorismate mutase / prephenate dehydratase: pheA.
(3) Phenylpyruvate <=> L-Phenylalanine. L-Phenylalanine + 2-Oxoglutarate <=> Phenylpyruvate + L-Glutamate (R00694, EC 2.6.1.1, 2.6.1.57, 2.6.1.9). Catalysed by aspartate aminotransferase: NF676_07865; histidinol-phosphate aminotransferase: hisC; aromatic-amino-acid transaminase: NF676_10060.

## Adenine ribonucleotide biosynthesis, IMP => ADP,ATP (module M00049, complete in this genome)
(1) IMP <=> N6-(1,2-Dicarboxyethyl)-AMP. Reaction R01135.
(2) N6-(1,2-Dicarboxyethyl)-AMP <=> AMP. N6-(1,2-Dicarboxyethyl)-AMP <=> Fumarate + AMP (R01083, EC 4.3.2.2). Catalysed by adenylosuccinate lyase: purB.
(3) AMP <=> ADP. ATP + AMP <=> 2 ADP (R00127, EC 2.7.4.3). Catalysed by adenylate kinase: adk (NF676_05860).
(4) ADP <=> ATP. ATP + NDP <=> ADP + Nucleoside triphosphate (R00331, EC 2.7.4.6). Catalysed by nucleoside-diphosphate kinase: ndk.

## Tyrosine biosynthesis, chorismate => arogenate => tyrosine (module M00040, complete in this genome)
(1) Chorismate <=> Prephenate. Reaction R01715 (NF676_12675, NF676_16670, pheA), as in step 1 of module M00024.
(2) Prephenate <=> L-Arogenate. Oxaloacetate + L-Arogenate <=> L-Aspartate + Prephenate (R01731, EC 2.6.1.57). Catalysed by aromatic-amino-acid transaminase: NF676_10060.
(3) L-Arogenate <=> L-Tyrosine. L-Arogenate + NAD+ <=> L-Tyrosine + CO2 + NADH + H+ (R00732, EC 1.3.1.43). Catalysed by cyclohexadieny/prephenate dehydrogenase / 3-phosphoshikimate 1-carboxyvinyltransferase: NF676_19345.

## CMP-KDO biosynthesis, ribulose-5P => CMP-KDO (module M00063, complete in this genome)
(1) D-Ribulose 5-phosphate <=> D-Arabinose 5-phosphate. Reaction R01530.
(2) D-Arabinose 5-phosphate <=> 3-Deoxy-D-manno-octulosonate 8-phosphate. 3-Deoxy-D-manno-octulosonate 8-phosphate + Orthophosphate <=> Phosphoenolpyruvate + D-Arabinose 5-phosphate + H2O (R03254, EC 2.5.1.55). Catalysed by 2-dehydro-3-deoxyphosphooctonate aldolase (KDO 8-P synthase): kdsA (NF676_06100).
(3) 3-Deoxy-D-manno-octulosonate 8-phosphate <=> 3-Deoxy-D-manno-octulosonate. 3-Deoxy-D-manno-octulosonate 8-phosphate + H2O <=> 3-Deoxy-D-manno-octulosonate + Orthophosphate (R03350, EC 3.1.3.45). Catalysed by 3-deoxy-D-manno-octulosonate 8-phosphate phosphatase (KDO 8-P phosphatase): NF676_04890.
(4) 3-Deoxy-D-manno-octulosonate <=> CMP-3-deoxy-D-manno-octulosonate. CTP + 3-Deoxy-D-manno-octulosonate <=> Diphosphate + CMP-3-deoxy-D-manno-octulosonate (R03351, EC 2.7.7.38). Catalysed by 3-deoxy-manno-octulosonate cytidylyltransferase (CMP-KDO synthetase): kdsB (NF676_19835).

## Pentose phosphate pathway, non-oxidative phase, fructose-6P => ribose-5P (module M00007, complete in this genome)
(1) D-Fructose 6-phosphate + D-Glyceraldehyde 3-phosphate <=> D-Erythrose 4-phosphate + D-Xylulose 5-phosphate. Reaction R01067.
(2) D-Erythrose 4-phosphate + D-Fructose 6-phosphate <=> Sedoheptulose 7-phosphate + D-Glyceraldehyde 3-phosphate. Sedoheptulose 7-phosphate + D-Glyceraldehyde 3-phosphate <=> D-Erythrose 4-phosphate + D-Fructose 6-phosphate (R08575, EC 2.2.1.2). Catalysed by transaldolase: tal (NF676_18305).
(3) Sedoheptulose 7-phosphate + D-Glyceraldehyde 3-phosphate <=> D-Ribose 5-phosphate + D-Xylulose 5-phosphate. Reaction R01641.
(4) D-Xylulose 5-phosphate <=> D-Ribulose 5-phosphate. D-Ribulose 5-phosphate <=> D-Xylulose 5-phosphate (R01529, EC 5.1.3.1). Catalysed by ribulose-phosphate 3-epimerase: rpe (NF676_24535).
(5) D-Ribulose 5-phosphate <=> D-Ribose 5-phosphate. D-Ribose 5-phosphate <=> D-Ribulose 5-phosphate (R01056, EC 5.3.1.6). Catalysed by ribose 5-phosphate isomerase A: rpiA (NF676_25795).

## UDP-Glc biosynthesis, Glc => UDP-Glc (module M00549, complete in this genome)
(1) alpha-D-Glucose <=> alpha-D-Glucose 6-phosphate. ATP + alpha-D-Glucose <=> ADP + alpha-D-Glucose 6-phosphate (R01786, EC 2.7.1.2). Catalysed by glucokinase: NF676_20760.
(2) alpha-D-Glucose 6-phosphate <=> D-Glucose 1-phosphate. D-Glucose 1-phosphate <=> alpha-D-Glucose 6-phosphate (R00959, EC 5.4.2.2). Catalysed by phosphoglucomutase: pgm (NF676_14540).
(3) D-Glucose 1-phosphate <=> UDP-glucose. UTP + D-Glucose 1-phosphate <=> Diphosphate + UDP-glucose (R00289, EC 2.7.7.9). Catalysed by UTP--glucose-1-phosphate uridylyltransferase: galU (NF676_14940), galU (NF676_18250).

## Arginine biosynthesis, ornithine => arginine (module M00844, complete in this genome)
(1) Carbamoyl phosphate + L-Ornithine <=> L-Citrulline. Carbamoyl phosphate + L-Ornithine <=> Orthophosphate + L-Citrulline (R01398, EC 2.1.3.3). Catalysed by ornithine carbamoyltransferase: NF676_20825, argF (NF676_21500).
(2) L-Citrulline + L-Aspartate <=> N-(L-Arginino)succinate. ATP + L-Citrulline + L-Aspartate <=> AMP + Diphosphate + N-(L-Arginino)succinate (R01954, EC 6.3.4.5). Catalysed by argininosuccinate synthase: NF676_21450.
(3) N-(L-Arginino)succinate <=> L-Arginine + Fumarate. N-(L-Arginino)succinate <=> Fumarate + L-Arginine (R01086, EC 4.3.2.1). Catalysed by argininosuccinate lyase: argH (NF676_26270).

## dTDP-L-Rha biosynthesis, Glc-1P => dTDP-L-Rha (module M00793, complete in this genome)
(1) D-Glucose 1-phosphate <=> dTDP-glucose. dTTP + D-Glucose 1-phosphate <=> Diphosphate + dTDP-glucose (R02328, EC 2.7.7.24). Catalysed by glucose-1-phosphate thymidylyltransferase: rfbA (NF676_19305).
(2) dTDP-glucose <=> dTDP-4-oxo-6-deoxy-D-glucose. dTDP-glucose <=> dTDP-4-oxo-6-deoxy-D-glucose + H2O (R06513, EC 4.2.1.46). Catalysed by dTDP-glucose 4,6-dehydratase: rfbB (NF676_19315).
(3) dTDP-4-oxo-6-deoxy-D-glucose <=> dTDP-4-dehydro-beta-L-rhamnose (R06514, EC 5.1.3.13). Catalysed by dTDP-4-dehydrorhamnose 3,5-epimerase: rfbC (NF676_01865).
(4) dTDP-4-dehydro-beta-L-rhamnose <=> dTDP-L-rhamnose. Reaction R02777.

## Arginine succinyltransferase pathway, arginine => glutamate (module M00879, complete in this genome)
(1) L-Arginine <=> N2-Succinyl-L-arginine. Reaction R00832.
(2) N2-Succinyl-L-arginine <=> N2-Succinyl-L-ornithine. N2-Succinyl-L-arginine + 2 H2O <=> N2-Succinyl-L-ornithine + CO2 + 2 Ammonia (R04189, EC 3.5.3.23). Catalysed by succinylarginine dihydrolase: astB (NF676_20375).
(3) N2-Succinyl-L-ornithine <=> N-Succinyl-L-glutamate 5-semialdehyde. Reaction R04217.
(4) N-Succinyl-L-glutamate 5-semialdehyde <=> N-Succinyl-L-glutamate. N-Succinyl-L-glutamate 5-semialdehyde + NAD+ + H2O <=> N-Succinyl-L-glutamate + NADH + H+ (R05049, EC 1.2.1.71). Catalysed by succinylglutamic semialdehyde dehydrogenase: astD (NF676_20380).
(5) N-Succinyl-L-glutamate <=> L-Glutamate. N-Succinyl-L-glutamate + H2O <=> L-Glutamate + Succinate (R00411, EC 3.5.1.96). Catalysed by succinylglutamate desuccinylase: astE (NF676_20365).

## UDP-MurNAc biosynthesis, anhMurNAc => UDP-MurNAc (module M00996, complete in this genome)
(1) 1,6-Anhydro-N-acetyl-beta-muramate <=> N-Acetylmuramic acid 6-phosphate. ATP + 1,6-Anhydro-N-acetyl-beta-muramate + H2O <=> ADP + N-Acetylmuramic acid 6-phosphate (R12755, EC 2.7.1.170). Catalysed by anhydro-N-acetylmuramic acid kinase: NF676_24440.
(2) N-Acetylmuramic acid 6-phosphate <=> N-Acetylmuramate. N-Acetylmuramic acid 6-phosphate + H2O <=> N-Acetylmuramate + Orthophosphate (R11785, EC 3.1.3.105). Catalysed by N-acetyl-D-muramate 6-phosphate phosphatase: mupP (NF676_19385).
(3) N-Acetylmuramate <=> N-Acetylmuramic acid alpha-1-phosphate. N-Acetylmuramate + ATP <=> N-Acetylmuramic acid alpha-1-phosphate + ADP (R11024, EC 2.7.1.221). Catalysed by N-acetylmuramate 1-kinase: NF676_24590.
(4) N-Acetylmuramic acid alpha-1-phosphate <=> UDP-N-acetylmuramate. Reaction R11025.

## Cysteine biosynthesis, serine => cysteine (module M00021, complete in this genome)
(1) L-Serine <=> O-Acetyl-L-serine. L-Serine + Acetyl-CoA <=> O-Acetyl-L-serine + CoA (R00586, EC 2.3.1.30). Catalysed by serine O-acetyltransferase: cysE (NF676_22020).
(2) O-Acetyl-L-serine + Hydrogen sulfide <=> L-Cysteine. O-Acetyl-L-serine + Hydrogen sulfide <=> L-Cysteine + Acetate (R00897, EC 2.5.1.47). Catalysed by cysteine synthase: cysK (NF676_07470).

## Glutathione biosynthesis, glutamate => glutathione (module M00118, complete in this genome)
(1) L-Glutamate <=> gamma-L-Glutamyl-L-cysteine. ATP + L-Glutamate + L-Cysteine <=> ADP + Orthophosphate + gamma-L-Glutamyl-L-cysteine (R00894, EC 6.3.2.2). Catalysed by glutamate---cysteine ligase: gshA (NF676_01720).
(2) gamma-L-Glutamyl-L-cysteine <=> Glutathione. ATP + gamma-L-Glutamyl-L-cysteine + Glycine <=> ADP + Orthophosphate + Glutathione (R00497, EC 6.3.2.3). Catalysed by glutathione synthase: gshB (NF676_25430).

## Proline biosynthesis, glutamate => proline (module M00015, complete in this genome)
(1) L-Glutamate <=> L-Glutamyl 5-phosphate. ATP + L-Glutamate <=> ADP + L-Glutamyl 5-phosphate (R00239, EC 2.7.2.11). Catalysed by glutamate 5-kinase: proB (NF676_23225).
(2) L-Glutamyl 5-phosphate <=> L-Glutamate 5-semialdehyde. Reaction R03313.
(3) L-Glutamate 5-semialdehyde <=> (S)-1-Pyrroline-5-carboxylate. L-Glutamate 5-semialdehyde <=> (S)-1-Pyrroline-5-carboxylate + H2O (R03314). Non-enzymatic.
(4) (S)-1-Pyrroline-5-carboxylate <=> L-Proline. L-Proline + NADP+ <=> (S)-1-Pyrroline-5-carboxylate + NADPH + H+ (R01251, EC 1.5.1.2). Catalysed by pyrroline-5-carboxylate reductase: proC (NF676_25485).

## Assimilatory sulfate reduction, sulfate => H2S (module M00176, complete in this genome)
(1) Sulfate <=> Adenylyl sulfate. ATP + Sulfate <=> Diphosphate + Adenylyl sulfate (R00529, EC 2.7.7.4). Catalysed by bifunctional enzyme CysN/CysC: cysN (NF676_04975); sulfate adenylyltransferase subunit 2: cysD (NF676_04970).
(2) Adenylyl sulfate <=> 3'-Phosphoadenylyl sulfate. ATP + Adenylyl sulfate <=> ADP + 3'-Phosphoadenylyl sulfate (R00509, EC 2.7.1.25). Catalysed by bifunctional enzyme CysN/CysC: cysN.
(3) 3'-Phosphoadenylyl sulfate <=> Sulfite. Reaction R02021.
(4) Sulfite <=> Hydrogen sulfide. Reaction R00858 or R00859.

## Assimilatory nitrate reduction, nitrate => ammonia (module M00531, complete in this genome)
(1) Nitrate <=> Nitrite. Reaction R00791 or R00794 or R00796 or R00798.
(2) Nitrite <=> Ammonia. Ammonia + 3 NAD+ + 2 H2O <=> Nitrite + 3 NADH + 3 H+ (R00787, EC 1.7.1.4). Catalysed by nitrite reductase [NAD(P)H] small subunit: nirD (NF676_09590); nitrite reductase [NAD(P)H] large subunit: nirB (NF676_09595). Alternatively: Ammonia + 3 NADP+ + 2 H2O <=> Nitrite + 3 NADPH + 3 H+ (R00789, EC 1.7.1.4). Catalysed by nitrite reductase [NAD(P)H] small subunit: nirD; nitrite reductase [NAD(P)H] large subunit: nirB.

## Phosphatidylethanolamine (PE) biosynthesis, PA => PS => PE (module M00093, complete in this genome)
(1) Phosphatidate <=> CDP-diacylglycerol. Reaction R01799.
(2) CDP-diacylglycerol <=> Phosphatidylserine. CDP-diacylglycerol + L-Serine <=> CMP + Phosphatidylserine (R01800, EC 2.7.8.8). Catalysed by CDP-diacylglycerol---serine O-phosphatidyltransferase: pssA (NF676_13890); CDP-diacylglycerol---serine O-phosphatidyltransferase: pssA (NF676_22850).
(3) Phosphatidylserine <=> Phosphatidylethanolamine. Phosphatidylserine <=> Phosphatidylethanolamine + CO2 (R02055, EC 4.1.1.65). Catalysed by phosphatidylserine decarboxylase: asd (NF676_03200).

## Proline degradation, proline => glutamate (module M00970, complete in this genome)
(1) L-Proline <=> (S)-1-Pyrroline-5-carboxylate. L-Proline + Quinone <=> (S)-1-Pyrroline-5-carboxylate + Hydroquinone (R01253, EC 1.5.5.2). Catalysed by RHH-type transcriptional regulator, proline utilization regulon repressor / proline dehydrogenase / delta 1-pyrroline-5-carboxylate dehydrogenase: putA (NF676_02935).
(2) (S)-1-Pyrroline-5-carboxylate <=> L-Glutamate 5-semialdehyde. L-Glutamate 5-semialdehyde <=> (S)-1-Pyrroline-5-carboxylate + H2O (R03314). Non-enzymatic.
(3) L-Glutamate 5-semialdehyde <=> L-Glutamate. L-Glutamate 5-semialdehyde + NADP+ + H2O <=> L-Glutamate + NADPH + H+ (R13148, EC 1.2.1.88). Catalysed by RHH-type transcriptional regulator, proline utilization regulon repressor / proline dehydrogenase / delta 1-pyrroline-5-carboxylate dehydrogenase: putA.
